One subsystem of SRR9205598.asm1 (Gibbons-Lab/2021_microbiome_course_data), a genome-scale metabolic model of an organism or community that the file does not name: 9 reactions and 4 genes.
The model file names no subsystems; reactions are grouped by the subsystem or pathway that their identifiers have in BiGG, VMH, KEGG or MetaCyc, so a group may be only a fragment of its pathway.

1. L-aminoadipate-semialdehyde dehydrogenase (NADH), EC 1.2.1.31
   L 2 Aminoadipate 6 semialdehyde + H2O + NAD+ -> L 2 Aminoadipate + 2 H+ + NADH  (cytosol)

2. 2 aminoadipate transaminase, EC 2.6.1.39
   2 Oxoadipate + L-Glutamate <-> L 2 Aminoadipate + 2-Oxoglutarate  (cytosol)
   Genes: k141_125_87

3. 5-aminopentanoate:2-oxoglutarate aminotransferase, EC 2.6.1.48
   5-Aminopentanoate + 2-Oxoglutarate <-> L-Glutamate + 5-Oxopentanoate  (cytosol)
   Genes: k141_125_196

4. Glutarate-semialdehyde:NAD+ oxidoreductase, EC 1.2.1.20
   H2O + NAD+ + 5-Oxopentanoate <-> Glutarate + 2 H+ + NADH  (cytosol)

5. Glutaryl-CoA synthetase, EC 6.2.1.6
   ATP + CoA + Glutarate -> ADP + Glutaryl-CoA mitochondria + Phosphate  (cytosol)
   Genes: k141_114_20

6. Glutaryl CoAdihydrolipoamide S succinyltransferase, EC 2.3.1.61
   S-Glutaryldihydrolipoamide + CoA <-> Dihydrolipoamide + Glutaryl-CoA mitochondria  (cytosol)
   Genes: k141_39_21

7. Cadaverine aminotranferase
   1,5-Diaminopentane + 2-Oxoglutarate -> L-Glutamate + H2O + H+ + Piperideine  (cytosol)

8. Piperideine dehydrogenase, EC 1.5.1
   2 H2O + NAD+ + Piperideine -> 5-Aminopentanoate + H+ + NADH  (cytosol)

9. 2 Oxoadipatelipoamde 2 oxidoreductase decarboxylating and acceptor succinylating, EC 1.2.4.2
   2 Oxoadipate + H+ + Lipoamide -> S-Glutaryldihydrolipoamide + CO2  (cytosol)
   Genes: k141_39_21

Genes: k141_125_87, k141_125_196, k141_114_20, k141_39_21

Subsystem: Lysine metabolism